iCN718 strain model 470.3357: Pantothenate and CoA biosynthesis
Organism: Acinetobacter baumannii strain 470.3357
11 reactions and 10 genes.

- H+ + 2 Pyruvate -> (S)-2-Acetolactate + CO2 in the cytosol. Acetolactate synthase (EC 2.2.1.6), encoded by ABAYE2836 or (ABAYE3239 and ABAYE3240).
- 3-Methyl-2-oxobutanoate + H2O + 5,10-Methylenetetrahydrofolate -> 2-Dehydropantoate + 5,6,7,8-Tetrahydrofolate in the cytosol. 3-methyl-2-oxobutanoate hydroxymethyltransferase (EC 2.1.2.11), encoded by ABAYE3175.
- 2-Dehydropantoate + H+ + NADPH -> NADP+ + (R)-Pantoate in the cytosol. 2-dehydropantoate 2-reductase (EC 1.1.1.169), encoded by ABAYE3238.
- Beta-Alanine + ATP C10H12N5O13P3 + (R)-Pantoate -> AMP C10H12N5O7P + 2 H+ + (R)-Pantothenate + Diphosphate in the cytosol. Pantoate---beta-alanine ligase (EC 6.3.2.1), encoded by ABAYE3174.
- ATP C10H12N5O13P3 + (R)-Pantothenate -> D-4'-Phosphopantothenate + ADP C10H12N5O10P2 + H+ in the cytosol. Pantothenate kinase (EC 2.7.1.33), encoded by ABAYE3016.
- D-4'-Phosphopantothenate + CTP C9H12N3O14P3 + L-Cysteine -> N-((R)-4-Phosphopantothenoyl)-L-cysteine + CMP C9H12N3O8P + H+ + Diphosphate in the cytosol. Phosphopantothenate-cysteine ligase (EC 6.3.2.5), encoded by ABAYE0524.
- N-((R)-4-Phosphopantothenoyl)-L-cysteine + H+ -> CO2 + Pantetheine 4'-phosphate in the cytosol. Phosphopantothenoylcysteine decarboxylase (EC 4.1.1.36), encoded by ABAYE0524.
- ATP C10H12N5O13P3 + H+ + Pantetheine 4'-phosphate -> Dephospho-CoA + Diphosphate in the cytosol. Pantetheine-phosphate adenylyltransferase (EC 2.7.7.3), encoded by ABAYE2969.
- ATP C10H12N5O13P3 + Dephospho-CoA -> ADP C10H12N5O10P2 + CoA + H+ in the cytosol. Dephospho-CoA kinase (EC 2.7.1.24), encoded by ABAYE3447.
- ATP C10H12N5O13P3 + N-Pantothenoylcysteine -> N-((R)-4-Phosphopantothenoyl)-L-cysteine + ADP C10H12N5O10P2 + H+ in the cytosol. ATP:pantothenoyl-L-cysteine 4'-phosphotransferase (EC 2.7.1.33), encoded by ABAYE3016.
- ATP C10H12N5O13P3 + Pantetheine -> ADP C10H12N5O10P2 + H+ + Pantetheine 4'-phosphate in the cytosol. ATP:pantetheine 4'-phosphotransferase (EC 2.7.1.33, 2.7.1.34), encoded by ABAYE3016.

Genes: ABAYE2836, ABAYE3239, ABAYE3240, ABAYE3175, ABAYE3238, ABAYE3174, ABAYE3016, ABAYE0524, ABAYE2969, ABAYE3447